Murein Biosynthesis in Bdellovibrio bacteriovorus R0
Subsystem of EMBL GEMs Bdellovibrio bacteriovorus R0, a genome-scale metabolic model of Bdellovibrio bacteriovorus R0. It holds 11 reactions and 9 genes.
The model file names no subsystems; reactions are grouped by the subsystem or pathway that their identifiers have in BiGG, VMH, KEGG or MetaCyc, so a group may be only a fragment of its pathway.

1. Murein D,D-carboxypeptidase (murein5p3p) (periplasm), EC 3.4.16.4
   H2O + Two linked disacharide pentapeptide and tripeptide murein units (uncrosslinked, middle of chain) => D-Alanine + Two linked disacharide tetrapeptide and tripeptide murein units (uncrosslinked, middle of chain)  (periplasm)
   Genes: WP_096000887.1

2. Murein polymerizing transglycosylase
   2 Undecaprenyl-diphospho-N-acetylmuramoyl-(N-acetylglucosamine)-L-ala-D-glu-meso-2,6-diaminopimeloyl-D-ala-D-ala [cytosol] => 2 H+ [cytosol] + 2 Undecaprenyl diphosphate [cytosol] + Two linked disacharide pentapeptide murein units (uncrosslinked, middle of chain) [periplasm]
   Genes: WP_061833636.1 or WP_061833731.1 or WP_061834131.1 or WP_061834434.1 or WP_061834546.1 or (WP_061833731.1 and WP_061836317.1) or (WP_061834434.1 and WP_061836317.1) or (WP_061834546.1 and WP_061836317.1)

3. Murein crosslinking transpeptidase 1A:(A2pm->D-ala) (periplasm)
   Two linked disacharide pentapeptide murein units (uncrosslinked, middle of chain) => D-Alanine + Two disacharide linked murein units, pentapeptide crosslinked tetrapeptide (A2pm->D-ala) (middle of chain)  (periplasm)
   Genes: WP_061833731.1 or WP_061834131.1 or WP_061834434.1 or WP_061835054.1 or WP_061836164.1

4. Murein D,D-carboxypeptidase (murein5px4p) (periplasm), EC 3.4.16.4
   H2O + Two disacharide linked murein units, pentapeptide crosslinked tetrapeptide (A2pm->D-ala) (middle of chain) => D-Alanine + Two disacharide linked murein units, tetrapeptide corsslinked tetrapeptide (A2pm->D-ala) (middle of chain)  (periplasm)
   Genes: WP_096000887.1

5. Murein crosslinking transpeptidase 1B:(A2pm->A2pm) (periplasm)
   Two linked disacharide pentapeptide murein units (uncrosslinked, middle of chain) => D-Alanyl-D-alanine + Two disacharide linked murein units, pentapeptide corsslinked tripeptide (A2pm->A2pm) (middle of chain)  (periplasm)
   Genes: WP_061833731.1 or WP_061834131.1 or WP_061834434.1 or WP_061835054.1 or WP_061836164.1

6. Murein L,D-carboxypeptidase (murein5px3p) (periplasm), EC 3.4.17.13
   H2O + Two disacharide linked murein units, pentapeptide corsslinked tripeptide (A2pm->A2pm) (middle of chain) => D-Alanyl-D-alanine + Two disacharide linked murein units, tripeptide crosslinked tripeptide (A2pm->A2pm) (middle of chain)  (periplasm)

7. Murein D,D-carboxypeptidase (murein5p5p) (periplasm), EC 3.4.16.4
   H2O + Two linked disacharide pentapeptide murein units (uncrosslinked, middle of chain) => D-Alanine + Two linked disacharide pentapeptide and tetrapeptide murein units (uncrosslinked, middle of chain)  (periplasm)
   Genes: WP_096000887.1

8. Murein D,D-carboxypeptidase (murein5p4p) (periplasm), EC 3.4.16.4
   H2O + Two linked disacharide pentapeptide and tetrapeptide murein units (uncrosslinked, middle of chain) => D-Alanine + Two linked disacharide tetrapeptide murein units (uncrosslinked, middle of chain)  (periplasm)
   Genes: WP_096000887.1

9. Murein polymerizing transglycosylase 2 (three linked units)
   Undecaprenyl-diphospho-N-acetylmuramoyl-(N-acetylglucosamine)-L-ala-D-glu-meso-2,6-diaminopimeloyl-D-ala-D-ala [cytosol] + Two linked disacharide pentapeptide murein units (uncrosslinked, middle of chain) [periplasm] => H+ [cytosol] + Undecaprenyl diphosphate [cytosol] + Three linked disacharide pentapeptide murein units (uncrosslinked, middle of chain) [periplasm]
   Genes: WP_061833731.1 or WP_061834131.1 or WP_061834434.1 or WP_061834546.1 or (WP_061833731.1 and WP_061836317.1) or (WP_061834434.1 and WP_061836317.1) or (WP_061834546.1 and WP_061836317.1)

10. Murein crosslinking transpeptidase 1A:(A2pm->D-ala) (periplasm)
   Three linked disacharide pentapeptide murein units (uncrosslinked, middle of chain) => 2 D-Alanine + Three disacharide linked murein units (pentapeptide crosslinked tetrapeptide (A2pm->D-ala) tetrapeptide corsslinked tetrapeptide (A2pm->D-ala)) (middle of chain)  (periplasm)
   Genes: WP_061833731.1 or WP_061834131.1 or WP_061834434.1 or WP_061835054.1 or WP_061836164.1

11. Murein D,D-carboxypeptidase (murein5px4px4p) (periplasm), EC 3.4.16.4
   H2O + Three disacharide linked murein units (pentapeptide crosslinked tetrapeptide (A2pm->D-ala) tetrapeptide corsslinked tetrapeptide (A2pm->D-ala)) (middle of chain) => D-Alanine + Three disacharide linked murein units (tetrapeptide crosslinked tetrapeptide (A2pm->D-ala) & tetrapeptide corsslinked tetrapeptide (A2pm->D-ala)) (middle of chain)  (periplasm)
   Genes: WP_096000887.1

Genes: WP_061833731.1, WP_061834131.1, WP_061834434.1, WP_061835054.1, WP_061836164.1, WP_096000887.1, WP_061833636.1, WP_061834546.1, WP_061836317.1